Glycerophospholipid metabolism in Acinetobacter baumannii AB TG2030 (part 1 of 2)
Subsystem of AGORA2 Acinetobacter baumannii AB TG2030, a genome-scale metabolic model of Acinetobacter baumannii AB TG2030, version 2.01. It holds 182 reactions and 24 genes.

reaction | equation | compartment | EC | gene rule | PMID
14-methyl-hexa-decanoyl-ACP[acyl-carrier-protein] transferase | 14-methyl-hexa-decanoyl-ACP + CoA ⇌ acyl carrier protein + fa12coa,Anteiso-C17:0 CoA Anteisoheptadecanoyl-CoA | cytosol | 2.3.1.180 | B776_RS0105200 or B776_RS0109585 | -
2-methylbutanoyl-CoA[acyl-carrier-protein] transferase | 2-methylbutanoyl-CoA(4-) + acyl carrier protein ⇌ 2-methylbutanoyl-ACP,2-methylbutyryl-ACP + CoA | cytosol | 2.3.1.180 | B776_RS0105200 or B776_RS0109585 | -
12-methyl-tetra-decanoyl-ACP[acyl-carrier-protein] transferase | 12-methyl-tetra-decanoyl-ACP + CoA ⇌ acyl carrier protein + fa4coa,Anteiso-C15:0 CoA Anteisopentadecanoyl-CoA | cytosol | 2.3.1.180 | B776_RS0109585 or B776_RS0105200 | -
2-methylpropionyl-CoA[acyl-carrier-protein] transferase | acyl carrier protein + isobutyryl-CoA(4-) ⇌ 2-methylpropionyl-ACP,isobutyryl-ACP + CoA | cytosol | 2.3.1.180 | B776_RS0109585 or B776_RS0105200 | -
14-methyl-pentadecanoyl-ACP[acyl-carrier-protein] transferase | 14-methyl-pentadecanoyl-ACP + CoA ⇌ acyl carrier protein + fa6coa,Iso-C16:0 CoA Isohexadecanoyl-CoA | cytosol | 2.3.1.180 | B776_RS0109585 or B776_RS0105200 | -
15-methyl-hexa-decanoyl-ACP[acyl-carrier-protein] transferase | 15-methyl-hexa-decanoyl-ACP + CoA ⇌ acyl carrier protein + fa11coa, Iso-C17:0 CoA Isoheptadecanoyl-CoA | cytosol | 2.3.1.180 | B776_RS0109585 or B776_RS0105200 | -
13-methyl-tetra-decanoyl-ACP[acyl-carrier-protein] transferase | 13-methyl-tetra-decanoyl-ACP + CoA ⇌ acyl carrier protein + fa3coa,Iso-C15:0 CoA Isopentadecanoyl-CoA | cytosol | 2.3.1.180 | B776_RS0109585 or B776_RS0105200 | -
12-methyl-tridecanoyl-ACP[acyl-carrier-protein] transferase | 12-methyl-tridecanoyl-ACP + CoA ⇌ acyl carrier protein + fa1coa,Iso-C14:0 CoA Isotetradecanoyl-CoA | cytosol | 2.3.1.180 | B776_RS0105200 or B776_RS0109585 | -
3-methylbutanoyl-CoA[acyl-carrier-protein] transferase | acyl carrier protein + Isovaleryl-CoA ⇌ 3-methylbutanoyl-ACP,isovaleryl-ACP + CoA | cytosol | 2.3.1.180 | B776_RS0109585 or B776_RS0105200 | -
hexadecanoyl-ACP[acyl-carrier-protein] transferase | CoA + Palmitoyl-ACP (n-C16:0ACP) ⇌ acyl carrier protein + Palmitoyl-CoA (n-C16:0CoA) | cytosol | 2.3.1.180 | B776_RS0109585 or B776_RS0105200 | -
stearyl-ACP[acyl-carrier-protein] transferase | CoA + Octadecanoyl-ACP (n-C18:0ACP) ⇌ acyl carrier protein + Stearoyl-CoA (n-C18:0CoA) | cytosol | 2.3.1.180 | B776_RS0109585 or B776_RS0105200 | -
tetradecanoyl-ACP[acyl-carrier-protein] transferase | CoA + Myristoyl-ACP (n-C14:0ACP) ⇌ acyl carrier protein + Tetradecanoyl-CoA (n-C14:0CoA) | cytosol | 2.3.1.180 | B776_RS0105200 or B776_RS0109585 | -
myristoyl-1-acylglycerol-3-phosphate O-acyltransferase | 1-tetradecanoyl-sn-glycerol 3-phosphate + Tetradecanoyl-CoA (n-C14:0CoA) → CoA + 1,2-ditetradecanoyl-sn-glycerol 3-phosphate | cytosol | 2.3.1.51 | B776_RS0115160 or B776_RS0110320 | -
CDP-diacylglycerol synthetase (n-C14:0) | CTP + H+ + 1,2-ditetradecanoyl-sn-glycerol 3-phosphate → CDP-1,2-ditetradecanoylglycerol + Diphosphate | cytosol | 2.7.7.41 | B776_RS0108335 | -
Phosphatidylglycerol synthase (n-C14:0) | CDP-1,2-ditetradecanoylglycerol + Glycerol 3-phosphate → CMP + H+ + Phosphatidylglycerophosphate (ditetradecanoyl, n-C14:0) | cytosol | 2.7.8.5 | B776_RS0106625 | -
phosphatidylglycerol phosphate phosphatase (n-C14:0) | H2O + Phosphatidylglycerophosphate (ditetradecanoyl, n-C14:0) → Phosphatidylglycerol (ditetradecanoyl, n-C14:0) + phosphate | cytosol | 3.1.3.27 | B776_RS0103425 | -
myristoyl-cardiolipin synthase | 2 Phosphatidylglycerol (ditetradecanoyl, n-C14:0) ⇌ cardiolipin (tetratetradecanoyl, n-C14:0) + Glycerol | cytosol | 2.7.8.- | B776_RS0115155 or B776_RS0115185 | -
palmitoyl-cardiolipin synthase | 2 Phosphatidylglycerol (dihexadecanoyl, n-C16:0) ⇌ cardiolipin (tetrahexadecanoyl, n-C16:0) + Glycerol | cytosol | 2.7.8.- | B776_RS0115185 or B776_RS0115155 | -
stearoyl-cardiolipin synthase | 2 Phosphatidylglycerol (dioctadecanoyl, n-C18:0) ⇌ cardiolipin (tetraoctadecanoyl, n-C18:0) + Glycerol | cytosol | 2.7.8.- | B776_RS0115185 or B776_RS0115155 | -
anteisopentadecanoyl-cardiolipin synthase | 2 Phosphatidylglycerol (12-methyl-tetradecanoyl, anteiso-C15) ⇌ cardiolipin (12-methyl-tetradecanoyl, anteiso-C15) + Glycerol | cytosol | 2.7.8.- | B776_RS0115155 or B776_RS0115185 | -
anteisoheptadecanoyl-cardiolipin synthase | 2 Phosphatidylglycerol (14-methyl-hexadecanoyl, anteiso-C17) ⇌ cardiolipin (14-methyl-hexadecanoyl, anteiso-C17) + Glycerol | cytosol | 2.7.8.- | B776_RS0115185 or B776_RS0115155 | -
isotetradecanoyl-cardiolipin synthase | 2 Phosphatidylglycerol (12-methyltridecanoyl, iso-C14) ⇌ cardiolipin (12-methyl-tridecanoyl, iso-C14) + Glycerol | cytosol | 2.7.8.- | B776_RS0115155 or B776_RS0115185 | -
isopentadecanoyl-cardiolipin synthase | 2 Phosphatidylglycerol (13-methyltetradecanoyl, iso-C15) ⇌ cardiolipin (13-methyl-tetradecanoyl, iso-C15) + Glycerol | cytosol | 2.7.8.- | B776_RS0115185 or B776_RS0115155 | -
isohexadecanoyl-cardiolipin synthase | 2 Phosphatidylglycerol (14-methylpentadecanoyl, iso-C16) ⇌ cardiolipin (14-methyl-pentadecanoyl, iso-C16) + Glycerol | cytosol | 2.7.8.- | B776_RS0115185 or B776_RS0115155 | -
isoheptadecanoyl-cardiolipin synthase | 2 Phosphatidylglycerol (15-methyl-hexadecanoyl, iso-C17) ⇌ cardiolipin (15-methyl-hexadecanoyl, iso-C17) + Glycerol | cytosol | 2.7.8.- | B776_RS0115155 or B776_RS0115185 | -
Glycerol Kinase | ATP + Glycerol → ADP + Glycerol 3-phosphate + H+ | cytosol | 2.7.1.30 | B776_RS0104485 | -
glycerol-3-phosphate acyltransferase (C12:0) | Dodecanoyl-ACP (n-C12:0ACP) + Glycerol 3-phosphate → 1-acyl-sn-glycerol 3-phosphate(2-) + acyl carrier protein | cytosol | 2.3.1.15 | B776_RS0113295 | -
1-tetradecanoyl-sn-glycerol 3-phosphate O-acyltransferase (n-C12:0) | 1-acyl-sn-glycerol 3-phosphate(2-) + Dodecanoyl-ACP (n-C12:0ACP) → acyl carrier protein + 1,2-didodecanoyl-sn-glycerol 3-phosphate | cytosol | 2.3.1.51 | B776_RS0115160 or B776_RS0110320 | -
CDP-diacylglycerol synthetase (n-C12:0) | CTP + H+ + 1,2-didodecanoyl-sn-glycerol 3-phosphate → CDP-1,2-didodecanoylglycerol + Diphosphate | cytosol | 2.7.7.41 | B776_RS0108335 | -
Phosphatidylglycerol synthase (n-C12:0) | CDP-1,2-didodecanoylglycerol + Glycerol 3-phosphate → CMP + H+ + Phosphatidylglycerophosphate (didodecanoyl, n-C12:0) | cytosol | 2.7.8.5 | B776_RS0106625 | -
phosphatidylglycerol phosphate phosphatase (n-C14:0) | H2O + Phosphatidylglycerophosphate (didodecanoyl, n-C12:0) → Phosphatidylglycerol (didodecanoyl, n-C12:0) + phosphate | cytosol | 3.1.3.27 | B776_RS0103425 | -
Phosphatidylserine syntase (n-C12:0) | CDP-1,2-didodecanoylglycerol + L-serine → CMP + H+ + phosphatidylserine (didodecanoyl, n-C12:0) | cytosol | 2.7.8.8 | B776_RS0106360 | -
Phosphatidylserine decarboxylase (n-C12:0) | H+ + phosphatidylserine (didodecanoyl, n-C12:0) → CO2 + phosphatidylethanolamine (didodecanoyl, n-C12:0) | cytosol | 4.1.1.65 | B776_RS0103485 | -
Lysophospholipase L1 (2-acylglycerophosphotidate, n-C12:0) | 1-acyl-sn-glycerol 3-phosphate(2-) + H2O → laurate + Glycerol 3-phosphate + H+ | cytosol | 3.1.1.5 | B776_RS0116845 or B776_RS0100185 or B776_RS0117045 or B776_RS0108575 | -
glycerol-3-phosphate acyltransferase (C14:0) | Glycerol 3-phosphate + Myristoyl-ACP (n-C14:0ACP) → 1-tetradecanoyl-sn-glycerol 3-phosphate + acyl carrier protein | cytosol | 2.3.1.15 | B776_RS0113295 | -
1-tetradecanoyl-sn-glycerol 3-phosphate O-acyltransferase (n-C14:0) | 1-tetradecanoyl-sn-glycerol 3-phosphate + Myristoyl-ACP (n-C14:0ACP) → acyl carrier protein + 1,2-ditetradecanoyl-sn-glycerol 3-phosphate | cytosol | 2.3.1.51 | B776_RS0115160 or B776_RS0110320 | -
Lysophospholipase L1 (2-acylglycerophosphotidate, n-C14:0) | 1-tetradecanoyl-sn-glycerol 3-phosphate + H2O → Glycerol 3-phosphate + H+ + tetradecanoate (n-C14:0) | cytosol | 3.1.1.5 | B776_RS0100185 or B776_RS0117045 or B776_RS0108575 or B776_RS0116845 | -
glycerol-3-phosphate acyltransferase (C14:1) | Glycerol 3-phosphate + cis-tetradec-7-enoyl-[acyl-carrier protein] (n-C14:1) → 1-tetradec-7-enoyl-sn-glycerol 3-phosphate + acyl carrier protein | cytosol | 2.3.1.15 | B776_RS0113295 | -
1-tetradec-7-enoyl-sn-glycerol 3-phosphate O-acyltransferase (n-C14:1) | 1-tetradec-7-enoyl-sn-glycerol 3-phosphate + cis-tetradec-7-enoyl-[acyl-carrier protein] (n-C14:1) → acyl carrier protein + 1,2-ditetradec-7-enoyl-sn-glycerol 3-phosphate | cytosol | 2.3.1.51 | B776_RS0110320 or B776_RS0115160 | -
CDP-diacylglycerol synthetase (n-C14:1) | CTP + H+ + 1,2-ditetradec-7-enoyl-sn-glycerol 3-phosphate → CDP-1,2-ditetradec-7-enoylglycerol + Diphosphate | cytosol | 2.7.7.41 | B776_RS0108335 | -
Phosphatidylglycerol synthase (n-C14:1) | CDP-1,2-ditetradec-7-enoylglycerol + Glycerol 3-phosphate → CMP + H+ + Phosphatidylglycerophosphate (ditetradec-7-enoyl, n-C14:1) | cytosol | 2.7.8.5 | B776_RS0106625 | -
phosphatidylglycerol phosphate phosphatase (n-C14:1) | H2O + Phosphatidylglycerophosphate (ditetradec-7-enoyl, n-C14:1) → Phosphatidylglycerol (ditetradec-7-enoyl, n-C14:1) + phosphate | cytosol | 3.1.3.27 | B776_RS0103425 | -
Phosphatidylserine syntase (n-C14:1) | CDP-1,2-ditetradec-7-enoylglycerol + L-serine → CMP + H+ + phosphatidylserine (ditetradec-7-enoyl, n-C14:1) | cytosol | 2.7.8.8 | B776_RS0106360 | -
Phosphatidylserine decarboxylase (n-C14:1) | H+ + phosphatidylserine (ditetradec-7-enoyl, n-C14:1) → CO2 + phosphatidylethanolamine (ditetradec-7-enoyl, n-C14:1) | cytosol | 4.1.1.65 | B776_RS0103485 | -
Lysophospholipase L1 (2-acylglycerophosphotidate, n-C14:1) | 1-tetradec-7-enoyl-sn-glycerol 3-phosphate + H2O → Glycerol 3-phosphate + H+ + tetradecenoate (n-C14:1) | cytosol | 3.1.1.5 | B776_RS0116845 or B776_RS0117045 or B776_RS0100185 or B776_RS0108575 | -
glycerol-3-phosphate acyltransferase (C16:0) | Glycerol 3-phosphate + Palmitoyl-ACP (n-C16:0ACP) → 1-hexadecanoyl-sn-glycerol 3-phosphate + acyl carrier protein | cytosol | 2.3.1.15 | B776_RS0113295 | -
palmitoyl-1-acylglycerol-3-phosphate O-acyltransferase | 1-hexadecanoyl-sn-glycerol 3-phosphate + Palmitoyl-CoA (n-C16:0CoA) → CoA + 1,2-dihexadecanoyl-sn-glycerol 3-phosphate | cytosol | 2.3.1.51 | B776_RS0110320 or B776_RS0115160 | -
CDP-diacylglycerol synthetase (n-C16:0) | CTP + H+ + 1,2-dihexadecanoyl-sn-glycerol 3-phosphate → CDP-1,2-dihexadecanoylglycerol + Diphosphate | cytosol | 2.7.7.41 | B776_RS0108335 | -
Phosphatidylglycerol synthase (n-C16:0) | CDP-1,2-dihexadecanoylglycerol + Glycerol 3-phosphate → CMP + H+ + Phosphatidylglycerophosphate (dihexadecanoyl, n-C16:0) | cytosol | 2.7.8.5 | B776_RS0106625 | -
phosphatidylglycerol phosphate phosphatase (n-C16:0) | H2O + Phosphatidylglycerophosphate (dihexadecanoyl, n-C16:0) → Phosphatidylglycerol (dihexadecanoyl, n-C16:0) + phosphate | cytosol | 3.1.3.27 | B776_RS0103425 | -
Phosphatidylserine syntase (n-C16:0) | CDP-1,2-dihexadecanoylglycerol + L-serine → CMP + H+ + phosphatidylserine (dihexadecanoyl, n-C16:0) | cytosol | 2.7.8.8 | B776_RS0106360 | -
Phosphatidylserine decarboxylase (n-C16:0) | H+ + phosphatidylserine (dihexadecanoyl, n-C16:0) → CO2 + phosphatidylethanolamine (dihexadecanoyl, n-C16:0) | cytosol | 4.1.1.65 | B776_RS0103485 | -
1-hexadecanoyl-sn-glycerol 3-phosphate O-acyltransferase (n-C16:0) | 1-hexadecanoyl-sn-glycerol 3-phosphate + Palmitoyl-ACP (n-C16:0ACP) → acyl carrier protein + 1,2-dihexadecanoyl-sn-glycerol 3-phosphate | cytosol | 2.3.1.51 | B776_RS0115160 or B776_RS0110320 | -
Lysophospholipase L1 (2-acylglycerophosphotidate, n-C16:0) | 1-hexadecanoyl-sn-glycerol 3-phosphate + H2O → Glycerol 3-phosphate + H+ + Hexadecanoate (n-C16:0) | cytosol | 3.1.1.5 | B776_RS0116845 or B776_RS0108575 or B776_RS0117045 or B776_RS0100185 | -
glycerol-3-phosphate acyltransferase (C16:1) | Glycerol 3-phosphate + cis-hexadec-9-enoyl-[acyl-carrier protein] (n-C16:1) → 1-hexadec-9-enoyl-sn-glycerol 3-phosphate + acyl carrier protein | cytosol | 2.3.1.15 | B776_RS0113295 | -
1-hexadec-7-enoyl-sn-glycerol 3-phosphate O-acyltransferase (n-C16:1) | 1-hexadec-9-enoyl-sn-glycerol 3-phosphate + cis-hexadec-9-enoyl-[acyl-carrier protein] (n-C16:1) → acyl carrier protein + 1,2-dihexadec-9-enoyl-sn-glycerol 3-phosphate | cytosol | 2.3.1.51 | B776_RS0115160 or B776_RS0110320 | -
CDP-diacylglycerol synthetase (n-C16:1) | CTP + H+ + 1,2-dihexadec-9-enoyl-sn-glycerol 3-phosphate → CDP-1,2-dihexadec-9-enoylglycerol + Diphosphate | cytosol | 2.7.7.41 | B776_RS0108335 | -
Phosphatidylglycerol synthase (n-C16:1) | CDP-1,2-dihexadec-9-enoylglycerol + Glycerol 3-phosphate → CMP + H+ + Phosphatidylglycerophosphate (dihexadec-9-enoyl, n-C16:1) | cytosol | 2.7.8.5 | B776_RS0106625 | -
phosphatidylglycerol phosphate phosphatase (n-C16:1) | H2O + Phosphatidylglycerophosphate (dihexadec-9-enoyl, n-C16:1) → Phosphatidylglycerol (dihexadec-9-enoyl, n-C16:1) + phosphate | cytosol | 3.1.3.27 | B776_RS0103425 | -
Phosphatidylserine syntase (n-C16:1) | CDP-1,2-dihexadec-9-enoylglycerol + L-serine → CMP + H+ + phosphatidylserine (dihexadec-9-enoyl, n-C16:1) | cytosol | 2.7.8.8 | B776_RS0106360 | -
Phosphatidylserine decarboxylase (n-C16:1) | H+ + phosphatidylserine (dihexadec-9-enoyl, n-C16:1) → CO2 + phosphatidylethanolamine (dihexadec-9enoyl, n-C16:1) | cytosol | 4.1.1.65 | B776_RS0103485 | -
Lysophospholipase L1 (2-acylglycerophosphotidate, n-C16:1) | 1-hexadec-9-enoyl-sn-glycerol 3-phosphate + H2O → Glycerol 3-phosphate + H+ + Hexadecenoate (n-C16:1) | cytosol | 3.1.1.5 | B776_RS0116845 or B776_RS0117045 or B776_RS0108575 or B776_RS0100185 | -
glycerol-3-phosphate acyltransferase (C18:0) | Glycerol 3-phosphate + Octadecanoyl-ACP (n-C18:0ACP) → 1-octadecanoyl-sn-glycerol 3-phosphate + acyl carrier protein | cytosol | 2.3.1.15 | B776_RS0113295 | -
stearoyl-1-acylglycerol-3-phosphate O-acyltransferase | 1-octadecanoyl-sn-glycerol 3-phosphate + Stearoyl-CoA (n-C18:0CoA) → CoA + 1,2-dioctadecanoyl-sn-glycerol 3-phosphate | cytosol | 2.3.1.51 | B776_RS0115160 or B776_RS0110320 | -
CDP-diacylglycerol synthetase (n-C18:0) | CTP + H+ + 1,2-dioctadecanoyl-sn-glycerol 3-phosphate → CDP-1,2-dioctadecanoylglycerol + Diphosphate | cytosol | 2.7.7.41 | B776_RS0108335 | -
Phosphatidylglycerol synthase (n-C18:0) | CDP-1,2-dioctadecanoylglycerol + Glycerol 3-phosphate → CMP + H+ + Phosphatidylglycerophosphate (dioctadecanoyl, n-C18:0) | cytosol | 2.7.8.5 | B776_RS0106625 | -
phosphatidylglycerol phosphate phosphatase (n-C18:0) | H2O + Phosphatidylglycerophosphate (dioctadecanoyl, n-C18:0) → Phosphatidylglycerol (dioctadecanoyl, n-C18:0) + phosphate | cytosol | 3.1.3.27 | B776_RS0103425 | -
Phosphatidylserine syntase (n-C18:0) | CDP-1,2-dioctadecanoylglycerol + L-serine → CMP + H+ + phosphatidylserine (dioctadecanoyl, n-C18:0) | cytosol | 2.7.8.8 | B776_RS0106360 | -
Phosphatidylserine decarboxylase (n-C18:0) | H+ + phosphatidylserine (dioctadecanoyl, n-C18:0) → CO2 + phosphatidylethanolamine (dioctadecanoyl, n-C18:0) | cytosol | 4.1.1.65 | B776_RS0103485 | -
1-octadecanoyl-sn-glycerol 3-phosphate O-acyltransferase (n-C18:0) | 1-octadecanoyl-sn-glycerol 3-phosphate + Octadecanoyl-ACP (n-C18:0ACP) → acyl carrier protein + 1,2-dioctadecanoyl-sn-glycerol 3-phosphate | cytosol | 2.3.1.51 | B776_RS0110320 or B776_RS0115160 | -
Lysophospholipase L1 (2-acylglycerophosphotidate, n-C18:0) | 1-octadecanoyl-sn-glycerol 3-phosphate + H2O → Glycerol 3-phosphate + H+ + octadecanoate (n-C18:0) | cytosol | 3.1.1.5 | B776_RS0100185 or B776_RS0117045 or B776_RS0108575 or B776_RS0116845 | -
glycerol-3-phosphate acyltransferase (C18:1) | Glycerol 3-phosphate + cis-octadec-11-enoyl-[acyl-carrier protein] (n-C18:1) → 1-octadec-11-enoyl-sn-glycerol 3-phosphate + acyl carrier protein | cytosol | 2.3.1.15 | B776_RS0113295 | -
1-octadec-7-enoyl-sn-glycerol 3-phosphate O-acyltransferase (n-C18:1) | 1-octadec-11-enoyl-sn-glycerol 3-phosphate + cis-octadec-11-enoyl-[acyl-carrier protein] (n-C18:1) → acyl carrier protein + 1,2-dioctadec-11-enoyl-sn-glycerol 3-phosphate | cytosol | 2.3.1.51 | B776_RS0115160 or B776_RS0110320 | -
CDP-diacylglycerol synthetase (n-C18:1) | CTP + H+ + 1,2-dioctadec-11-enoyl-sn-glycerol 3-phosphate → CDP-1,2-dioctadec-11-enoylglycerol + Diphosphate | cytosol | 2.7.7.41 | B776_RS0108335 | -
Phosphatidylglycerol synthase (n-C18:1) | CDP-1,2-dioctadec-11-enoylglycerol + Glycerol 3-phosphate → CMP + H+ + Phosphatidylglycerophosphate (dioctadec-11-enoyl, n-C18:1) | cytosol | 2.7.8.5 | B776_RS0106625 | -
phosphatidylglycerol phosphate phosphatase (n-C18:1) | H2O + Phosphatidylglycerophosphate (dioctadec-11-enoyl, n-C18:1) → Phosphatidylglycerol (dioctadec-11-enoyl, n-C18:1) + phosphate | cytosol | 3.1.3.27 | B776_RS0103425 | -
Phosphatidylserine syntase (n-C18:1) | CDP-1,2-dioctadec-11-enoylglycerol + L-serine → CMP + H+ + phosphatidylserine (dioctadec-11-enoyl, n-C18:1) | cytosol | 2.7.8.8 | B776_RS0106360 | -
Phosphatidylserine decarboxylase (n-C18:1) | H+ + phosphatidylserine (dioctadec-11-enoyl, n-C18:1) → CO2 + phosphatidylethanolamine (dioctadec-11-enoyl, n-C18:1) | cytosol | 4.1.1.65 | B776_RS0103485 | -
Lysophospholipase L1 (2-acylglycerophosphotidate, n-C18:1) | 1-octadec-11-enoyl-sn-glycerol 3-phosphate + H2O → Glycerol 3-phosphate + H+ + octadecenoate (n-C18:1) | cytosol | 3.1.1.5 | B776_RS0116845 or B776_RS0117045 or B776_RS0108575 or B776_RS0100185 | -
anteisopentadecanoyl-glycerol-3-phosphate O-acyltransferase | fa4coa,Anteiso-C15:0 CoA Anteisopentadecanoyl-CoA + Glycerol 3-phosphate + H+ → 1-anteisopentadecanoyl-sn-glycerol 3-phosphate (12-methyl-tetradecanoyl, anteiso-C15) + CoA | cytosol | 2.3.1.15 | B776_RS0113295 | -
anteisopentadecanoyl-1-acylglycerol-3-phosphate O-acyltransferase | 1-anteisopentadecanoyl-sn-glycerol 3-phosphate (12-methyl-tetradecanoyl, anteiso-C15) + fa4coa,Anteiso-C15:0 CoA Anteisopentadecanoyl-CoA → CoA + H+ + 1,2-dianteisopentadecanoyl-sn-glycerol 3-phosphate (12-methyl-tetradecanoyl, anteiso-C15) | cytosol | 2.3.1.51 | B776_RS0110320 or B776_RS0115160 | -
anteisopentadecanoyl-phosphatidate cytidylyltransferase | CTP + H+ + 1,2-dianteisopentadecanoyl-sn-glycerol 3-phosphate (12-methyl-tetradecanoyl, anteiso-C15) → CDP-1,2-dianteisopentadecanoylglycerol (12-methyl-tetradecanoyl, anteiso-C15) + Diphosphate | cytosol | 2.7.7.41 | B776_RS0108335 | -
anteisopentadecanoyl-CDPdiacylglycerolsn-glycerol-3-phosphate 3-phosphatidyltransferase | CDP-1,2-dianteisopentadecanoylglycerol (12-methyl-tetradecanoyl, anteiso-C15) + Glycerol 3-phosphate → CMP + H+ + Phosphatidylglycerophosphate (12-methyl-tetradecanoyl, anteiso-C15) | cytosol | 2.7.8.5 | B776_RS0106625 | -
anteisopentadecanoyl-Phosphatidylglycerophosphate phosphohydrolase | H2O + Phosphatidylglycerophosphate (12-methyl-tetradecanoyl, anteiso-C15) → Phosphatidylglycerol (12-methyl-tetradecanoyl, anteiso-C15) + phosphate | cytosol | 3.1.3.27 | B776_RS0103425 | -
anteisopentadecanoyl-CDPdiacylglycerol-serine O-phosphatidyltransferase | CDP-1,2-dianteisopentadecanoylglycerol (12-methyl-tetradecanoyl, anteiso-C15) + L-serine → CMP + H+ + Phosphatidylserine (12-methyl-tetradecanoyl, anteiso-C15) | cytosol | 2.7.8.8 | B776_RS0106360 | -
anteisopentadecanoyl-phosphatidylserine decarboxylase | H+ + Phosphatidylserine (12-methyl-tetradecanoyl, anteiso-C15) → CO2 + Phosphatidylethanolamine (12-methyl-tetradecanoyl, anteiso-C15) | cytosol | 4.1.1.65 | B776_RS0103485 | -
anteisoheptadecanoyl-glycerol-3-phosphate O-acyltransferase | fa12coa,Anteiso-C17:0 CoA Anteisoheptadecanoyl-CoA + Glycerol 3-phosphate → 1-anteisoheptadecanoyl-sn-glycerol 3-phosphate (14-methyl-hexadecanoyl, anteiso-C17) + CoA | cytosol | 2.3.1.15 | B776_RS0113295 | -
anteisoheptadecanoyl-1-acylglycerol-3-phosphate O-acyltransferase | 1-anteisoheptadecanoyl-sn-glycerol 3-phosphate (14-methyl-hexadecanoyl, anteiso-C17) + fa12coa,Anteiso-C17:0 CoA Anteisoheptadecanoyl-CoA → CoA + 1,2-dianteisoheptadecanoyl-sn-glycerol 3-phosphate (14-methyl-hexadecanoyl, anteiso-C17) | cytosol | 2.3.1.51 | B776_RS0110320 or B776_RS0115160 | -
anteisoheptadecanoyl-phosphatidate cytidylyltransferase | CTP + H+ + 1,2-dianteisoheptadecanoyl-sn-glycerol 3-phosphate (14-methyl-hexadecanoyl, anteiso-C17) → CDP-1,2-dianteisoheptadecanoylglycerol (14-methyl-hexadecanoyl, anteiso-C17) + Diphosphate | cytosol | 2.7.7.41 | B776_RS0108335 | -
anteisoheptadecanoyl-CDPdiacylglycerolsn-glycerol-3-phosphate 3-phosphatidyltransferase | CDP-1,2-dianteisoheptadecanoylglycerol (14-methyl-hexadecanoyl, anteiso-C17) + Glycerol 3-phosphate → CMP + H+ + Phosphatidylglycerophosphate (14-methyl-hexadecanoyl, anteiso-C17) | cytosol | 2.7.8.5 | B776_RS0106625 | -
anteisoheptadecanoyl-Phosphatidylglycerophosphate phosphohydrolase | H2O + Phosphatidylglycerophosphate (14-methyl-hexadecanoyl, anteiso-C17) → Phosphatidylglycerol (14-methyl-hexadecanoyl, anteiso-C17) + phosphate | cytosol | 3.1.3.27 | B776_RS0103425 | -
anteisoheptadecanoyl-CDPdiacylglycerol-serine O-phosphatidyltransferase | CDP-1,2-dianteisoheptadecanoylglycerol (14-methyl-hexadecanoyl, anteiso-C17) + L-serine → CMP + H+ + Phosphatidylserine (14-methyl-hexadecanoyl, anteiso-C17) | cytosol | 2.7.8.8 | B776_RS0106360 | -
anteisoheptadecanoyl-phosphatidylserine decarboxylase | H+ + Phosphatidylserine (14-methyl-hexadecanoyl, anteiso-C17) → CO2 + Phosphatidylethanolamine (14-methyl-hexadecanoyl, anteiso-C17) | cytosol | 4.1.1.65 | B776_RS0103485 | -
isotetradecanoyl-glycerol-3-phosphate O-acyltransferase | Glycerol 3-phosphate + H+ + fa1coa,Iso-C14:0 CoA Isotetradecanoyl-CoA → 1-isotetradecanoyl-sn-glycerol 3-phosphate (12-methyl-tridecanoyl, iso-C14) + CoA | cytosol | 2.3.1.15 | B776_RS0113295 | -
isotetradecanoyl-1-acylglycerol-3-phosphate O-acyltransferase | 1-isotetradecanoyl-sn-glycerol 3-phosphate (12-methyl-tridecanoyl, iso-C14) + fa1coa,Iso-C14:0 CoA Isotetradecanoyl-CoA → CoA + H+ + 1,2-diisotetradecanoyl-sn-glycerol 3-phosphate (12-methyl-tridecanoyl, iso-C14) | cytosol | 2.3.1.51 | B776_RS0110320 or B776_RS0115160 | -